bin60.mdl (vicru93/Community-scale-metabolic-modelling-in-AD): Cell Envelope Biosynthesis
Organism: an organism or community that the file does not name
7 reactions and 5 genes.
The model file names no subsystems; reactions are grouped by the subsystem or pathway that their identifiers have in BiGG, VMH, KEGG or MetaCyc, so a group may be only a fragment of its pathway.

- ATP + ACP + hexadecenoate => PPi + AMP + 2 H+ + Hexadecenoyl-ACP in the cytosol. acyl-[acyl-carrier-protein] synthetase  (n-C16:1) (EC 6.2.1.20), encoded by bin60.fa_assembly.RAST.CDS.216 and bin60.fa_assembly.RAST.CDS.216_mRNA.
- (R)-3-hydroxy-cis-dodec-5-enoyl-[acyl-carrier protein] <=> H2O + trans-3-cis-5-dodecenoyl-[acyl-carrier protein] in the cytosol. 3-hydroxyacyl-[acyl-carrier-protein] dehydratase (n-C12:1) (EC 4.2.1.61), encoded by bin60.fa_assembly.RAST.CDS.214_mRNA and bin60.fa_assembly.RAST.CDS.214.
- ATP + ddca + ACP => PPi + AMP + H+ + Dodecanoyl-ACP in the cytosol. laurate-[acyl-carrier-protein] ligase (EC 6.2.1.20), encoded by bin60.fa_assembly.RAST.CDS.216 and bin60.fa_assembly.RAST.CDS.216_mRNA.
- R-3-Hydroxyoctadecanoyl-acyl-carrierprotein- <=> H2O + trans-octadec-2-enoyl-[acyl-carrier protein] in the cytosol. 3-hydroxyacyl-[acyl-carrier-protein] dehydratase (n-C18:0) (EC 4.2.1.61), encoded by bin60.fa_assembly.RAST.CDS.214_mRNA and bin60.fa_assembly.RAST.CDS.214.
- NADH + H+ + trans-octadec-2-enoyl-[acyl-carrier protein] <=> NAD + Octadecanoyl-ACP in the cytosol. enoyl-[acyl-carrier-protein] reductase (NADH) (n-C18:0) (EC 1.3.1.9), encoded by bin60.fa_assembly.RAST.CDS.219.
- ATP + ACP + tetradecenoate => PPi + AMP + 2 H+ + Tetradecenoyl-ACP in the cytosol. acyl-[acyl-carrier-protein] synthetase  (n-C14:1) (EC 6.2.1.20), encoded by bin60.fa_assembly.RAST.CDS.216 and bin60.fa_assembly.RAST.CDS.216_mRNA.
- (R)-3-hydroxy-cis-myristol-7-eoyl-[acyl-carrier protein] <=> H2O + trans-3-cis-7-myristoleoyl-[acyl-carrier protein] in the cytosol. 3-hydroxyacyl-[acyl-carrier-protein] dehydratase (n-C14:1) (EC 4.2.1.61), encoded by bin60.fa_assembly.RAST.CDS.214_mRNA and bin60.fa_assembly.RAST.CDS.214.

Genes: bin60.fa_assembly.RAST.CDS.216, bin60.fa_assembly.RAST.CDS.216_mRNA, bin60.fa_assembly.RAST.CDS.214_mRNA, bin60.fa_assembly.RAST.CDS.214, bin60.fa_assembly.RAST.CDS.219